One subsystem of MegaModel for ASV01255;seqs=8684;samples=88 from 1 members (ModelSEED/MicrobiomeNotebooks), a genome-scale metabolic model of an organism or community that the file does not name: 152 reactions and 12 genes (part 2 of 2).
The model file names no subsystems; reactions are grouped by the subsystem or pathway that their identifiers have in BiGG, VMH, KEGG or MetaCyc, so a group may be only a fragment of its pathway.

75. anteisoheptadecanoyl-Phosphatidylglycerophosphate phosphohydrolase, EC 3.1.3.27
   Phosphatidylglycerophosphate (14-methyl-hexadecanoyl, anteiso-C17) + H2O -> Phosphatidylglycerol (14-methyl-hexadecanoyl, anteiso-C17) + phosphate  (cytosol)
   Genes: NSB1T_RS26555
   MetaNetX MNXR28723

76. anteisoheptadecanoyl-CDPdiacylglycerol-serine O-phosphatidyltransferase, EC 2.7.8.8
   CDP-1,2-dianteisoheptadecanoylglycerol (14-methyl-hexadecanoyl, anteiso-C17) + L-serine -> CMP + H+ + Phosphatidylserine (14-methyl-hexadecanoyl, anteiso-C17)  (cytosol)
   Genes: NSB1T_RS27140
   MetaNetX MNXR28684

77. anteisoheptadecanoyl-phosphatidylserine decarboxylase, EC 4.1.1.65
   Phosphatidylserine (14-methyl-hexadecanoyl, anteiso-C17) + H+ -> Phosphatidylethanolamine (14-methyl-hexadecanoyl, anteiso-C17) + CO2  (cytosol)
   Genes: NSB1T_RS27145
   MetaNetX MNXR28690

78. anteisoheptadecanoyl-glycerol-3-phosphate O-acyltransferase, EC 2.3.1.15
   fa12coa,Anteiso-C17:0 CoA Anteisoheptadecanoyl-CoA + Glycerol 3-phosphate -> 1-anteisoheptadecanoyl-sn-glycerol 3-phosphate (14-methyl-hexadecanoyl, anteiso-C17) + CoA  (cytosol)
   MetaNetX MNXR28663

79. 1-tetradec-7-enoyl-sn-glycerol 3-phosphate O-acyltransferase (n-C14:1), EC 2.3.1.51
   1-tetradec-7-enoyl-sn-glycerol 3-phosphate + cis-tetradec-7-enoyl-[acyl-carrier protein] (n-C14:1) -> 1,2-ditetradec-7-enoyl-sn-glycerol 3-phosphate + acyl carrier protein  (cytosol)
   Genes: NSB1T_RS16925
   MetaNetX MNXR68313

80. CDP-diacylglycerol synthetase (n-C14:1), EC 2.7.7.41
   CTP + H+ + 1,2-ditetradec-7-enoyl-sn-glycerol 3-phosphate -> CDP-1,2-ditetradec-7-enoylglycerol + Diphosphate  (cytosol)
   Genes: NSB1T_RS20145
   MetaNetX MNXR68649

81. Phosphatidylglycerol synthase (n-C14:1), EC 2.7.8.5
   CDP-1,2-ditetradec-7-enoylglycerol + Glycerol 3-phosphate -> CMP + H+ + Phosphatidylglycerophosphate (ditetradec-7-enoyl, n-C14:1)  (cytosol)
   Genes: NSB1T_RS26565
   MetaNetX MNXR69694

82. phosphatidylglycerol phosphate phosphatase (n-C14:1), EC 3.1.3.27
   Phosphatidylglycerophosphate (ditetradec-7-enoyl, n-C14:1) + H2O -> Phosphatidylglycerol (ditetradec-7-enoyl, n-C14:1) + phosphate  (cytosol)
   Genes: NSB1T_RS26555
   MetaNetX MNXR94244

83. Phosphatidylserine syntase (n-C14:1), EC 2.7.8.8
   CDP-1,2-ditetradec-7-enoylglycerol + L-serine -> CMP + H+ + phosphatidylserine (ditetradec-7-enoyl, n-C14:1)  (cytosol)
   Genes: NSB1T_RS27140
   MetaNetX MNXR69814

84. Phosphatidylserine decarboxylase (n-C14:1), EC 4.1.1.65
   phosphatidylserine (ditetradec-7-enoyl, n-C14:1) + H+ -> phosphatidylethanolamine (ditetradec-7-enoyl, n-C14:1) + CO2  (cytosol)
   Genes: NSB1T_RS27145
   MetaNetX MNXR94266

85. 1-hexadecanoyl-sn-glycerol 3-phosphate O-acyltransferase (n-C16:0), EC 2.3.1.51
   1-hexadecanoyl-sn-glycerol 3-phosphate + Palmitoyl-ACP (n-C16:0ACP) -> acyl carrier protein + 1,2-dihexadecanoyl-sn-glycerol 3-phosphate  (cytosol)
   Genes: NSB1T_RS16925
   MetaNetX MNXR81583

86. 1-hexadec-7-enoyl-sn-glycerol 3-phosphate O-acyltransferase (n-C16:1), EC 2.3.1.51
   1-hexadec-9-enoyl-sn-glycerol 3-phosphate + cis-hexadec-9-enoyl-[acyl-carrier protein] (n-C16:1) -> 1,2-dihexadec-9-enoyl-sn-glycerol 3-phosphate + acyl carrier protein  (cytosol)
   Genes: NSB1T_RS16925
   MetaNetX MNXR81585

87. CDP-diacylglycerol synthetase (n-C16:1), EC 2.7.7.41
   CTP + H+ + 1,2-dihexadec-9-enoyl-sn-glycerol 3-phosphate -> CDP-1,2-dihexadec-9-enoylglycerol + Diphosphate  (cytosol)
   Genes: NSB1T_RS20145
   MetaNetX MNXR68652

88. Phosphatidylglycerol synthase (n-C16:1), EC 2.7.8.5
   CDP-1,2-dihexadec-9-enoylglycerol + Glycerol 3-phosphate -> CMP + H+ + Phosphatidylglycerophosphate (dihexadec-9-enoyl, n-C16:1)  (cytosol)
   Genes: NSB1T_RS26565
   MetaNetX MNXR69697

89. phosphatidylglycerol phosphate phosphatase (n-C16:1), EC 3.1.3.27
   Phosphatidylglycerophosphate (dihexadec-9-enoyl, n-C16:1) + H2O -> Phosphatidylglycerol (dihexadec-9-enoyl, n-C16:1) + phosphate  (cytosol)
   Genes: NSB1T_RS26555
   MetaNetX MNXR69685

90. Phosphatidylserine syntase (n-C16:1), EC 2.7.8.8
   CDP-1,2-dihexadec-9-enoylglycerol + L-serine -> CMP + H+ + phosphatidylserine (dihexadec-9-enoyl, n-C16:1)  (cytosol)
   Genes: NSB1T_RS27140
   MetaNetX MNXR69816

91. Phosphatidylserine decarboxylase (n-C16:1), EC 4.1.1.65
   phosphatidylserine (dihexadec-9-enoyl, n-C16:1) + H+ -> phosphatidylethanolamine (dihexadec-9enoyl, n-C16:1) + CO2  (cytosol)
   Genes: NSB1T_RS27145
   MetaNetX MNXR84036

92. 1-octadec-7-enoyl-sn-glycerol 3-phosphate O-acyltransferase (n-C18:1), EC 2.3.1.51
   1-octadec-11-enoyl-sn-glycerol 3-phosphate + cis-octadec-11-enoyl-[acyl-carrier protein] (n-C18:1) -> 1,2-dioctadec-11-enoyl-sn-glycerol 3-phosphate + acyl carrier protein  (cytosol)
   Genes: NSB1T_RS16925
   MetaNetX MNXR81588

93. CDP-diacylglycerol synthetase (n-C18:1), EC 2.7.7.41
   CTP + H+ + 1,2-dioctadec-11-enoyl-sn-glycerol 3-phosphate -> CDP-1,2-dioctadec-11-enoylglycerol + Diphosphate  (cytosol)
   Genes: NSB1T_RS20145
   MetaNetX MNXR68654

94. Phosphatidylglycerol synthase (n-C18:1), EC 2.7.8.5
   CDP-1,2-dioctadec-11-enoylglycerol + Glycerol 3-phosphate -> CMP + H+ + Phosphatidylglycerophosphate (dioctadec-11-enoyl, n-C18:1)  (cytosol)
   Genes: NSB1T_RS26565
   MetaNetX MNXR69699

95. phosphatidylglycerol phosphate phosphatase (n-C18:1), EC 3.1.3.27
   Phosphatidylglycerophosphate (dioctadec-11-enoyl, n-C18:1) + H2O -> Phosphatidylglycerol (dioctadec-11-enoyl, n-C18:1) + phosphate  (cytosol)
   Genes: NSB1T_RS26555
   MetaNetX MNXR69687

96. Phosphatidylserine syntase (n-C18:1), EC 2.7.8.8
   CDP-1,2-dioctadec-11-enoylglycerol + L-serine -> CMP + H+ + phosphatidylserine (dioctadec-11-enoyl, n-C18:1)  (cytosol)
   Genes: NSB1T_RS27140
   MetaNetX MNXR69818

97. Phosphatidylserine decarboxylase (n-C18:1), EC 4.1.1.65
   phosphatidylserine (dioctadec-11-enoyl, n-C18:1) + H+ -> phosphatidylethanolamine (dioctadec-11-enoyl, n-C18:1) + CO2  (cytosol)
   Genes: NSB1T_RS27145
   MetaNetX MNXR69807

98. Glycerophosphodiester Phosphodiesterase (Glycerophosphocholine), EC 3.1.4.2, 3.1.4.46
   sn-Glycero-3-phosphocholine + H2O -> Choline + Glycerol 3-phosphate + H+  (cytosol)
   Genes: NSB1T_RS16465
   Rhea 16064; KEGG R01030; MetaNetX MNXR100410

99. glycerol-3-phosphate acyltransferase (C12:0), EC 2.3.1.15
   Glycerol 3-phosphate + Dodecanoyl-ACP (n-C12:0ACP) -> 1-acyl-sn-glycerol 3-phosphate(2-) + acyl carrier protein  (cytosol)
   MetaNetX MNXR55513

100. 1-tetradecanoyl-sn-glycerol 3-phosphate O-acyltransferase (n-C12:0), EC 2.3.1.51
   1-acyl-sn-glycerol 3-phosphate(2-) + Dodecanoyl-ACP (n-C12:0ACP) -> 1,2-didodecanoyl-sn-glycerol 3-phosphate + acyl carrier protein  (cytosol)
   Genes: NSB1T_RS16925
   MetaNetX MNXR68311

101. CDP-diacylglycerol synthetase (n-C12:0), EC 2.7.7.41
   CTP + H+ + 1,2-didodecanoyl-sn-glycerol 3-phosphate -> CDP-1,2-didodecanoylglycerol + Diphosphate  (cytosol)
   Genes: NSB1T_RS20145
   MetaNetX MNXR68647

102. Phosphatidylglycerol synthase (n-C12:0), EC 2.7.8.5
   CDP-1,2-didodecanoylglycerol + Glycerol 3-phosphate -> CMP + H+ + Phosphatidylglycerophosphate (didodecanoyl, n-C12:0)  (cytosol)
   Genes: NSB1T_RS26565
   MetaNetX MNXR69692

103. phosphatidylglycerol phosphate phosphatase (n-C14:0), EC 3.1.3.27
   Phosphatidylglycerophosphate (didodecanoyl, n-C12:0) + H2O -> Phosphatidylglycerol (didodecanoyl, n-C12:0) + phosphate  (cytosol)
   Genes: NSB1T_RS26555
   MetaNetX MNXR69680

104. Phosphatidylserine syntase (n-C12:0), EC 2.7.8.8
   CDP-1,2-didodecanoylglycerol + L-serine -> CMP + H+ + phosphatidylserine (didodecanoyl, n-C12:0)  (cytosol)
   Genes: NSB1T_RS27140
   MetaNetX MNXR69812

105. Phosphatidylserine decarboxylase (n-C12:0), EC 4.1.1.65
   phosphatidylserine (didodecanoyl, n-C12:0) + H+ -> phosphatidylethanolamine (didodecanoyl, n-C12:0) + CO2  (cytosol)
   Genes: NSB1T_RS27145
   MetaNetX MNXR84034

106. Lysophospholipase L1 (2-acylglycerophosphotidate, n-C12:0), EC 3.1.1.5
   1-acyl-sn-glycerol 3-phosphate(2-) + H2O -> laurate + Glycerol 3-phosphate + H+  (cytosol)
   Genes: NSB1T_RS21875
   MetaNetX MNXR3269

107. glycerol-3-phosphate acyltransferase (C18:0), EC 2.3.1.15
   Glycerol 3-phosphate + Octadecanoyl-ACP (n-C18:0ACP) -> 1-octadecanoyl-sn-glycerol 3-phosphate + acyl carrier protein  (cytosol)
   MetaNetX MNXR82926

108. 1-octadecanoyl-sn-glycerol 3-phosphate O-acyltransferase (n-C18:0), EC 2.3.1.51
   Octadecanoyl-ACP (n-C18:0ACP) + 1-octadecanoyl-sn-glycerol 3-phosphate -> acyl carrier protein + 1,2-dioctadecanoyl-sn-glycerol 3-phosphate  (cytosol)
   Genes: NSB1T_RS16925
   MetaNetX MNXR81586

109. Lysophospholipase L1 (2-acylglycerophosphotidate, n-C18:0), EC 3.1.1.5
   1-octadecanoyl-sn-glycerol 3-phosphate + H2O -> Glycerol 3-phosphate + H+ + octadecanoate (n-C18:0)  (cytosol)
   Genes: NSB1T_RS21875
   MetaNetX MNXR69336

110. Glycerol-3-Phosphate Dehydrogenase (NAD), EC 1.1.1.94
   Glycerol 3-phosphate + NAD+ <-> Dihydroxyacetone phosphate + H+ + NADH  (cytosol)
   Genes: NSB1T_RS20995
   MetaNetX MNXR2438

111. Lysophospholipase L1 (2-acylglycerophosphotidate, n-C14:0), EC 3.1.1.5
   1-tetradecanoyl-sn-glycerol 3-phosphate + H2O -> Glycerol 3-phosphate + H+ + tetradecanoate (n-C14:0)  (cytosol)
   Genes: NSB1T_RS21875
   MetaNetX MNXR3270

112. Lysophospholipase L1 (2-acylglycerophosphotidate, n-C14:1), EC 3.1.1.5
   1-tetradec-7-enoyl-sn-glycerol 3-phosphate + H2O -> tetradecenoate (n-C14:1) + Glycerol 3-phosphate + H+  (cytosol)
   Genes: NSB1T_RS21875
   MetaNetX MNXR69333

113. Lysophospholipase L1 (2-acylglycerophosphotidate, n-C16:0), EC 3.1.1.5
   1-hexadecanoyl-sn-glycerol 3-phosphate + H2O -> Glycerol 3-phosphate + H+ + Hexadecanoate (n-C16:0)  (cytosol)
   Genes: NSB1T_RS21875
   MetaNetX MNXR69334

114. Lysophospholipase L1 (2-acylglycerophosphotidate, n-C16:1), EC 3.1.1.5
   1-hexadec-9-enoyl-sn-glycerol 3-phosphate + H2O -> Glycerol 3-phosphate + H+ + Hexadecenoate (n-C16:1)  (cytosol)
   Genes: NSB1T_RS21875
   MetaNetX MNXR80380

115. Lysophospholipase L1 (2-acylglycerophosphotidate, n-C18:1), EC 3.1.1.5
   1-octadec-11-enoyl-sn-glycerol 3-phosphate + H2O -> Glycerol 3-phosphate + H+ + octadecenoate (n-C18:1)  (cytosol)
   Genes: NSB1T_RS21875
   MetaNetX MNXR69337

116. Lysophospholipase L1 (2-acylglycerophosphoethanolamine, n-C12:0), EC 3.1.1.5
   1-Acyl-sn-glycero-3-phosphoethanolamine (n-C12:0) + H2O -> laurate + sn-Glycero-3-phosphoethanolamine + H+  (cytosol)
   Genes: NSB1T_RS21875
   MetaNetX MNXR94194

117. Glycerophosphodiester phosphodiesterase (Glycerophosphoethanolamine), EC 3.1.4.46
   sn-Glycero-3-phosphoethanolamine + H2O -> Ethanolamine + Glycerol 3-phosphate + H+  (cytosol)
   Genes: NSB1T_RS16465
   MetaNetX MNXR2803

118. Lysophospholipase L1 (2-acylglycerophosphoethanolamine, n-C14:0), EC 3.1.1.5
   1-Acyl-sn-glycero-3-phosphoethanolamine (n-C14:0) + H2O -> sn-Glycero-3-phosphoethanolamine + H+ + tetradecanoate (n-C14:0)  (cytosol)
   Genes: NSB1T_RS21875
   MetaNetX MNXR3277

119. Lysophospholipase L1 (2-acylglycerophosphoethanolamine, n-C14:1), EC 3.1.1.5
   1-Acyl-sn-glycero-3-phosphoethanolamine (n-C14:1) + H2O -> sn-Glycero-3-phosphoethanolamine + H+ + tetradecenoate (n-C14:1)  (cytosol)
   Genes: NSB1T_RS21875
   MetaNetX MNXR94195

120. Lysophospholipase L1 (2-acylglycerophosphoethanolamine, n-C16:0), EC 3.1.1.5
   1-Acyl-sn-glycero-3-phosphoethanolamine (n-C16:0) + H2O -> sn-Glycero-3-phosphoethanolamine + H+ + Hexadecanoate (n-C16:0)  (cytosol)
   Genes: NSB1T_RS21875
   MetaNetX MNXR3279

121. Lysophospholipase L1 (2-acylglycerophosphoethanolamine, n-C16:1), EC 3.1.1.5
   1-Acyl-sn-glycero-3-phosphoethanolamine (n-C16:1) + H2O -> sn-Glycero-3-phosphoethanolamine + H+ + Hexadecenoate (n-C16:1)  (cytosol)
   Genes: NSB1T_RS21875
   MetaNetX MNXR94196

122. Lysophospholipase L1 (2-acylglycerophosphoethanolamine, n-C18:0), EC 3.1.1.5
   1-Acyl-sn-glycero-3-phosphoethanolamine (n-C18:0) + H2O -> sn-Glycero-3-phosphoethanolamine + H+ + octadecanoate (n-C18:0)  (cytosol)
   Genes: NSB1T_RS21875
   MetaNetX MNXR80382

123. Lysophospholipase L1 (2-acylglycerophosphoethanolamine, n-C18:1), EC 3.1.1.5
   1-Acyl-sn-glycero-3-phosphoethanolamine (n-C18:1) + H2O -> sn-Glycero-3-phosphoethanolamine + H+ + octadecenoate (n-C18:1)  (cytosol)
   Genes: NSB1T_RS21875
   MetaNetX MNXR80383

124. Lysophospholipase L1 (2-acylglycerophosphoglycerol, n-C12:0), EC 3.1.1.5
   1-Acyl-sn-glycero-3-phosphoglycerol (n-C12:0) + H2O -> laurate + Glycerophosphoglycerol + H+  (cytosol)
   Genes: NSB1T_RS21875
   MetaNetX MNXR94197

125. Glycerophosphodiester phosphodiesterase (Glycerophosphoglycerol), EC 3.1.4.46
   Glycerophosphoglycerol + H2O -> Glycerol 3-phosphate + Glycerol + H+  (cytosol)
   Genes: NSB1T_RS16465
   MetaNetX MNXR69183

126. Lysophospholipase L1 (2-acylglycerophosphoglycerol, n-C14:0), EC 3.1.1.5
   1-Acyl-sn-glycero-3-phosphoglycerol (n-C14:0) + H2O -> Glycerophosphoglycerol + H+ + tetradecanoate (n-C14:0)  (cytosol)
   Genes: NSB1T_RS21875
   MetaNetX MNXR94198

127. Lysophospholipase L1 (2-acylglycerophosphoglycerol, n-C14:1), EC 3.1.1.5
   1-Acyl-sn-glycero-3-phosphoglycerol (n-C14:1) + H2O -> Glycerophosphoglycerol + H+ + tetradecenoate (n-C14:1)  (cytosol)
   Genes: NSB1T_RS21875
   MetaNetX MNXR94199

128. Lysophospholipase L1 (2-acylglycerophosphoglycerol, n-C16:0), EC 3.1.1.5
   1-Acyl-sn-glycero-3-phosphoglycerol (n-C16:0) + H2O -> Glycerophosphoglycerol + H+ + Hexadecanoate (n-C16:0)  (cytosol)
   Genes: NSB1T_RS21875
   MetaNetX MNXR94200

129. Lysophospholipase L1 (2-acylglycerophosphoglycerol, n-C16:1), EC 3.1.1.5
   1-Acyl-sn-glycero-3-phosphoglycerol (n-C16:1) + H2O -> Glycerophosphoglycerol + H+ + Hexadecenoate (n-C16:1)  (cytosol)
   Genes: NSB1T_RS21875
   MetaNetX MNXR94201

130. Lysophospholipase L1 (2-acylglycerophosphoglycerol, n-C18:0), EC 3.1.1.5
   1-Acyl-sn-glycero-3-phosphoglycerol (n-C18:0) + H2O -> Glycerophosphoglycerol + H+ + octadecanoate (n-C18:0)  (cytosol)
   Genes: NSB1T_RS21875
   MetaNetX MNXR94202

131. Lysophospholipase L1 (2-acylglycerophosphoglycerol, n-C18:1), EC 3.1.1.5
   1-Acyl-sn-glycero-3-phosphoglycerol (n-C18:1) + H2O -> Glycerophosphoglycerol + H+ + octadecenoate (n-C18:1)  (cytosol)
   Genes: NSB1T_RS21875
   MetaNetX MNXR69346

132. Lysophospholipase L2 (2-acylglycerophosphotidate, n-C12:0), EC 3.1.1.5
   2-dodecanoyl-sn-glycerol 3-phosphate + H2O -> laurate + Glycerol 3-phosphate + 2 H+  (cytosol)
   Genes: NSB1T_RS21875
   MetaNetX MNXR69347

133. Lysophospholipase L2 (2-acylglycerophosphotidate, n-C14:0), EC 3.1.1.5
   2-tetradecanoyl-sn-glycerol 3-phosphate + H2O -> Glycerol 3-phosphate + 2 H+ + tetradecanoate (n-C14:0)  (cytosol)
   Genes: NSB1T_RS21875
   MetaNetX MNXR69348

134. Lysophospholipase L2 (2-acylglycerophosphotidate, n-C14:1), EC 3.1.1.5
   2-tetradec-7-enoyl-sn-glycerol 3-phosphate + H2O -> Glycerol 3-phosphate + 2 H+ + tetradecenoate (n-C14:1)  (cytosol)
   Genes: NSB1T_RS21875
   MetaNetX MNXR69349

135. Lysophospholipase L2 (2-acylglycerophosphotidate, n-C16:0), EC 3.1.1.5
   2-hexadecanoyl-sn-glycerol 3-phosphate + H2O -> Glycerol 3-phosphate + 2 H+ + Hexadecanoate (n-C16:0)  (cytosol)
   Genes: NSB1T_RS21875
   MetaNetX MNXR83224

136. Lysophospholipase L2 (2-acylglycerophosphotidate, n-C16:1), EC 3.1.1.5
   2-hexadec-9-enoyl-sn-glycerol 3-phosphate + H2O -> Glycerol 3-phosphate + 2 H+ + Hexadecenoate (n-C16:1)  (cytosol)
   Genes: NSB1T_RS21875
   MetaNetX MNXR80385

137. Lysophospholipase L2 (2-acylglycerophosphotidate, n-C18:0), EC 3.1.1.5
   2-octadecanoyl-sn-glycerol 3-phosphate + H2O -> Glycerol 3-phosphate + 2 H+ + octadecanoate (n-C18:0)  (cytosol)
   Genes: NSB1T_RS21875
   MetaNetX MNXR83225

138. Lysophospholipase L2 (2-acylglycerophosphotidate, n-C18:1), EC 3.1.1.5
   2-octadec-11-enoyl-sn-glycerol 3-phosphate + H2O -> Glycerol 3-phosphate + 2 H+ + octadecenoate (n-C18:1)  (cytosol)
   Genes: NSB1T_RS21875
   MetaNetX MNXR69352

139. Lysophospholipase L2 (2-acylglycerophosphoethanolamine, n-C12:0), EC 3.1.1.5
   2-Acyl-sn-glycero-3-phosphoethanolamine (n-C12:0) + H2O -> laurate + sn-Glycero-3-phosphoethanolamine + H+  (cytosol)
   Genes: NSB1T_RS21875
   MetaNetX MNXR94217

140. Lysophospholipase L2 (2-acylglycerophosphoethanolamine, n-C14:0), EC 3.1.1.5
   2-Acyl-sn-glycero-3-phosphoethanolamine (n-C14:0) + H2O -> sn-Glycero-3-phosphoethanolamine + H+ + tetradecanoate (n-C14:0)  (cytosol)
   Genes: NSB1T_RS21875
   MetaNetX MNXR3312

141. Lysophospholipase L2 (2-acylglycerophosphoethanolamine, n-C14:1), EC 3.1.1.5
   2-Acyl-sn-glycero-3-phosphoethanolamine (n-C14:1) + H2O -> sn-Glycero-3-phosphoethanolamine + H+ + tetradecenoate (n-C14:1)  (cytosol)
   Genes: NSB1T_RS21875
   MetaNetX MNXR94218

142. Lysophospholipase L2 (2-acylglycerophosphoethanolamine, n-C16:0), EC 3.1.1.5
   2-Acyl-sn-glycero-3-phosphoethanolamine (n-C16:0) + H2O -> sn-Glycero-3-phosphoethanolamine + H+ + Hexadecanoate (n-C16:0)  (cytosol)
   Genes: NSB1T_RS21875
   MetaNetX MNXR69370

143. Lysophospholipase L2 (2-acylglycerophosphoethanolamine, n-C16:1), EC 3.1.1.5
   2-Acyl-sn-glycero-3-phosphoethanolamine (n-C16:1) + H2O -> sn-Glycero-3-phosphoethanolamine + H+ + Hexadecenoate (n-C16:1)  (cytosol)
   Genes: NSB1T_RS21875
   MetaNetX MNXR94219

144. Lysophospholipase L2 (2-acylglycerophosphoethanolamine, n-C18:0), EC 3.1.1.5
   2-Acyl-sn-glycero-3-phosphoethanolamine (n-C18:0) + H2O -> sn-Glycero-3-phosphoethanolamine + H+ + octadecanoate (n-C18:0)  (cytosol)
   Genes: NSB1T_RS21875
   MetaNetX MNXR69371

145. Lysophospholipase L2 (2-acylglycerophosphoethanolamine, n-C18:1), EC 3.1.1.5
   2-Acyl-sn-glycero-3-phosphoethanolamine (n-C18:1) + H2O -> sn-Glycero-3-phosphoethanolamine + H+ + octadecenoate (n-C18:1)  (cytosol)
   Genes: NSB1T_RS21875
   MetaNetX MNXR94220

146. Lysophospholipase L2 (2-acylglycerophosphoglycerol, n-C12:0), EC 3.1.1.5
   2-Acyl-sn-glycero-3-phosphoglycerol (n-C12:0) + H2O -> laurate + Glycerophosphoglycerol + H+  (cytosol)
   Genes: NSB1T_RS21875
   MetaNetX MNXR94221

147. Lysophospholipase L2 (2-acylglycerophosphoglycerol, n-C14:0), EC 3.1.1.5
   2-Acyl-sn-glycero-3-phosphoglycerol (n-C14:0) + H2O -> Glycerophosphoglycerol + H+ + tetradecanoate (n-C14:0)  (cytosol)
   Genes: NSB1T_RS21875
   MetaNetX MNXR94222

148. Lysophospholipase L2 (2-acylglycerophosphoglycerol, n-C14:1), EC 3.1.1.5
   2-Acyl-sn-glycero-3-phosphoglycerol (n-C14:1) + H2O -> Glycerophosphoglycerol + H+ + tetradecenoate (n-C14:1)  (cytosol)
   Genes: NSB1T_RS21875
   MetaNetX MNXR94223

149. Lysophospholipase L2 (2-acylglycerophosphoglycerol, n-C16:0), EC 3.1.1.5
   2-Acyl-sn-glycero-3-phosphoglycerol (n-C16:0) + H2O -> Glycerophosphoglycerol + H+ + Hexadecanoate (n-C16:0)  (cytosol)
   Genes: NSB1T_RS21875
   MetaNetX MNXR94224

150. Lysophospholipase L2 (2-acylglycerophosphoglycerol, n-C16:1), EC 3.1.1.5
   2-Acyl-sn-glycero-3-phosphoglycerol (n-C16:1) + H2O -> Glycerophosphoglycerol + H+ + Hexadecenoate (n-C16:1)  (cytosol)
   Genes: NSB1T_RS21875
   MetaNetX MNXR94225

151. Lysophospholipase L2 (2-acylglycerophosphoglycerol, n-C18:0), EC 3.1.1.5
   2-Acyl-sn-glycero-3-phosphoglycerol (n-C18:0) + H2O -> Glycerophosphoglycerol + H+ + octadecanoate (n-C18:0)  (cytosol)
   Genes: NSB1T_RS21875
   MetaNetX MNXR94226

152. Lysophospholipase L2 (2-acylglycerophosphoglycerol, n-C18:1), EC 3.1.1.5
   2-Acyl-sn-glycero-3-phosphoglycerol (n-C18:1) + H2O -> Glycerophosphoglycerol + H+ + octadecenoate (n-C18:1)  (cytosol)
   Genes: NSB1T_RS21875
   MetaNetX MNXR94227

Subsystem: Glycerophospholipid metabolism